A KEGG organism pathway
Organism: Truepera radiovictrix (Prokaryotes > Bacteria > Deinococcota > Truepera) (part 7 of 7)
The steps and any description are KEGG's general ones. This genome's genes are matched to them by orthology.

## Further reactions
* 4-Aminobutyraldehyde <=> 4-Aminobutanoate. 4-Aminobutyraldehyde + NAD+ + H2O <=> 4-Aminobutanoate + NADH + H+ (R02549, EC 1.2.1.3). Catalysed by aldehyde dehydrogenase (NAD+): Trad_0840.
* 5-Hydroxy-N-formylkynurenine <=> 5-Hydroxykynurenine. 5-Hydroxy-N-formylkynurenine + H2O <=> 5-Hydroxykynurenine + Formate (R04911, EC 3.5.1.9). Catalysed by arylformamidase: Trad_2366.
* 3,4-Dihydroxymandelaldehyde <=> 3,4-Dihydroxyphenylethyleneglycol. 3,4-Dihydroxyphenylethyleneglycol + NAD+ <=> 3,4-Dihydroxymandelaldehyde + NADH + H+ (R04880, EC 1.1.1.1). Catalysed by alcohol dehydrogenase: Trad_0212; alcohol dehydrogenase, propanol-preferring: Trad_1539, Trad_1794.
* L-Glutamate 5-semialdehyde <=> L-Glutamate. L-Glutamate 5-semialdehyde + NAD+ + H2O <=> L-Glutamate + NADH + H+ (R00245, EC 1.2.1.88). Catalysed by 1-pyrroline-5-carboxylate dehydrogenase: Trad_1881.
* 3'-Phosphoadenylyl sulfate <=> Adenylyl sulfate. 3'-Phosphoadenylyl sulfate + H2O <=> Adenylyl sulfate + Orthophosphate (R00508, EC 3.1.3.7). Catalysed by 3'(2'), 5'-bisphosphate nucleotidase: Trad_0733; bifunctional oligoribonuclease and PAP phosphatase NrnA: Trad_2934.
* D-Galactose <=> D-Tagatose (R13545, EC 5.3.1.4). Catalysed by L-arabinose isomerase: Trad_1489.
* UDP-L-arabinose <=> UDP-L-arabinofuranose (R09009, EC 5.4.99.9). Catalysed by UDP-galactopyranose mutase: Trad_1561.
* Arabinan <=> L-Arabinose. Arabinan + H2O <=> Arabinan + L-Arabinose (R01762, EC 3.2.1.55). Catalysed by alpha-L-arabinofuranosidase: Trad_0161.
* Raffinose <=> Sucrose. Raffinose + H2O <=> D-Galactose + Sucrose (R01103, EC 3.2.1.22). Catalysed by alpha-galactosidase: Trad_1979.
* Melibiose <=> D-Glucose. Melibiose + H2O <=> D-Galactose + D-Glucose (R01101, EC 3.2.1.22). Catalysed by alpha-galactosidase: Trad_1979.
* D-Gal alpha 1->6D-Gal alpha 1->6D-Glucose <=> D-Galactose. D-Gal alpha 1->6D-Gal alpha 1->6D-Glucose + H2O <=> D-Galactose + Melibiose (R05549, EC 3.2.1.22). Catalysed by alpha-galactosidase: Trad_1979.
* Raffinose <=> Stachyose. Stachyose + H2O <=> Raffinose + D-Galactose (R03634, EC 3.2.1.22). Catalysed by alpha-galactosidase: Trad_1979.
* sn-Glycerol 3-phosphate <=> Glycerone phosphate. sn-Glycerol 3-phosphate + NAD+ <=> Glycerone phosphate + NADH + H+ (R00842, EC 1.1.1.94). Catalysed by glycerol-3-phosphate dehydrogenase (NAD(P)+): Trad_0577.
* sn-Glycerol 3-phosphate <=> Glycerone phosphate. sn-Glycerol 3-phosphate + NADP+ <=> Glycerone phosphate + NADPH + H+ (R00844, EC 1.1.1.94). Catalysed by glycerol-3-phosphate dehydrogenase (NAD(P)+): Trad_0577.
* sn-Glycerol 3-phosphate <=> Glycerol. ATP + Glycerol <=> ADP + sn-Glycerol 3-phosphate (R00847, EC 2.7.1.30). Catalysed by glycerol kinase: Trad_2516.
* sn-Glycerol 3-phosphate <=> Glycerone phosphate. sn-Glycerol 3-phosphate + FAD <=> Glycerone phosphate + FADH2 (R00848, EC 1.1.5.3). Catalysed by glycerol-3-phosphate dehydrogenase: Trad_0177.
* sn-Glycerol 3-phosphate <=> 1-Acyl-sn-glycerol 3-phosphate. Acyl phosphate + sn-Glycerol 3-phosphate <=> 1-Acyl-sn-glycerol 3-phosphate + Orthophosphate (R12241, EC 2.3.1.275). Catalysed by acyl phosphate:glycerol-3-phosphate acyltransferase: Trad_0560, Trad_0685.
* 1,2-Diacyl-sn-glycerol <=> 3-D-Glucosyl-1,2-diacylglycerol. UDP-glucose + 1,2-Diacyl-sn-glycerol <=> UDP + 3-D-Glucosyl-1,2-diacylglycerol (R02689, EC 2.4.1.315). Catalysed by processive 1,2-diacylglycerol beta-glucosyltransferase: Trad_2896.
* 3-D-Glucosyl-1,2-diacylglycerol <=> Diglucosyldiacylglycerol. 3-D-Glucosyl-1,2-diacylglycerol + UDP-glucose <=> Diglucosyldiacylglycerol + UDP (R04377, EC 2.4.1.315). Catalysed by processive 1,2-diacylglycerol beta-glucosyltransferase: Trad_2896.
* N-Acetyl-D-glucosamine 6-phosphate <=> D-Glucosamine 6-phosphate. N-Acetyl-D-glucosamine 6-phosphate + H2O <=> D-Glucosamine 6-phosphate + Acetate (R02059, EC 3.5.1.25). Catalysed by N-acetylglucosamine-6-phosphate deacetylase: Trad_1296.
* Lactosylceramide <=> Globotriaosylceramide. H2O + Globotriaosylceramide <=> D-Galactose + Lactosylceramide (R05961, EC 3.2.1.22). Catalysed by alpha-galactosidase: Trad_1979.
* 4-(4-Deoxy-alpha-D-gluc-4-enuronosyl)-D-galacturonate <=> 5-Dehydro-4-deoxy-D-glucuronate. 4-(4-Deoxy-alpha-D-gluc-4-enuronosyl)-D-galacturonate <=> 2 5-Dehydro-4-deoxy-D-glucuronate (R04382, EC 4.2.2.6). Catalysed by oligogalacturonide lyase: Trad_1840.
* Digalacturonate <=> 4-Deoxy-L-threo-hex-4-enopyranuronate. Digalacturonate <=> 4-Deoxy-L-threo-hex-4-enopyranuronate + D-Galacturonate (R13198, EC 4.2.2.6). Catalysed by oligogalacturonide lyase: Trad_1840.
* Phosphatidylglycerophosphate <=> Phosphatidylglycerol. Phosphatidylglycerophosphate + H2O <=> Phosphatidylglycerol + Orthophosphate (R02029, EC 3.1.3.27). Catalysed by phosphatidylglycerophosphatase: Trad_2337.
* D-Glucose 6-phosphate <=> D-Glucose. ATP + D-Glucose <=> ADP + D-Glucose 6-phosphate (R00299, EC 2.7.1.2). Catalysed by glucokinase: Trad_1474.
* D-Glucose 6-phosphate <=> D-Fructose 6-phosphate (R00771, EC 5.3.1.9). Catalysed by glucose-6-phosphate isomerase: Trad_2223.
* Glutathione <=> Cys-Gly. Glutathione + H2O <=> Cys-Gly + L-Glutamate (R00494, EC 3.4.19.13). Catalysed by gamma-glutamyltranspeptidase / glutathione hydrolase: Trad_2420.
* Glutathione <=> (5-L-Glutamyl)-L-amino acid. Glutathione + L-Amino acid <=> Cys-Gly + (5-L-Glutamyl)-L-amino acid (R01262, EC 2.3.2.2). Catalysed by gamma-glutamyltranspeptidase / glutathione hydrolase: Trad_2420.
* R-S-Glutathione <=> R-S-Cysteinylglycine. R-S-Glutathione + H2O <=> R-S-Cysteinylglycine + L-Glutamate (R03916, EC 2.3.2.2). Catalysed by gamma-glutamyltranspeptidase / glutathione hydrolase: Trad_2420.
* Peptide <=> L-Proline. Peptide + H2O <=> L-Proline + Peptide (R00135, EC 3.4.11.5). Catalysed by proline iminopeptidase: Trad_2336.
* 4-Hydroxy-2-oxoglutarate <=> Glyoxylate. 4-Hydroxy-2-oxoglutarate <=> Pyruvate + Glyoxylate (R00470, EC 4.1.3.16). Catalysed by 4-hydroxy-2-oxoglutarate aldolase: Trad_0621.
* L-Asparagine <=> L-Aspartate. L-Asparagine + H2O <=> L-Aspartate + Ammonia (R00485, EC 3.5.1.1). Catalysed by L-asparaginase: Trad_1759; L-asparaginase / beta-aspartyl-peptidase: Trad_0502.
* ITP <=> IMP. ITP + H2O <=> IMP + Diphosphate (R00720, EC 3.6.1.66). Catalysed by XTP/dITP diphosphohydrolase: Trad_0479.
* ITP <=> IDP. ATP + IDP <=> ADP + ITP (R00722, EC 2.7.4.6). Catalysed by nucleoside-diphosphate kinase: Trad_2972.
* Ethanol <=> Acetaldehyde. Ethanol + NAD+ <=> Acetaldehyde + NADH + H+ (R00754, EC 1.1.1.1). Catalysed by alcohol dehydrogenase: Trad_0212; alcohol dehydrogenase, propanol-preferring: Trad_1539, Trad_1794.
* D-Sorbitol <=> D-Fructose. D-Sorbitol + NAD+ <=> D-Fructose + NADH + H+ (R00875, EC 1.1.1.14). Catalysed by L-iditol 2-dehydrogenase: Trad_2181, Trad_2186, Trad_2887, Trad_2895.
* D-Ribose <=> D-Ribose 5-phosphate. ATP + D-Ribose <=> ADP + D-Ribose 5-phosphate (R01051, EC 2.7.1.15). Catalysed by ribokinase: Trad_0706, Trad_2547.
* ADP-ribose <=> D-Ribose 5-phosphate. ADP-ribose + H2O <=> AMP + D-Ribose 5-phosphate (R01054, EC 3.6.1.13, 3.6.1.-). Catalysed by ADP-ribose diphosphatase: Trad_1612.
* O-Acetyl-L-homoserine <=> L-Homocysteine. O-Acetyl-L-homoserine + Hydrogen sulfide <=> L-Homocysteine + Acetate (R01287, EC 2.5.1.49). Catalysed by O-acetylhomoserine (thiol)-lyase: Trad_2278, Trad_2279.
* Acyl-[acyl-carrier protein] <=> trans-2,3-Dehydroacyl-[acyl-carrier protein]. Acyl-[acyl-carrier protein] + NADP+ <=> trans-2,3-Dehydroacyl-[acyl-carrier protein] + NADPH + H+ (R01404, EC 1.3.1.10). Catalysed by enoyl-[acyl-carrier protein] reductase I: Trad_2823.
* 1,4-beta-D-Xylan <=> D-Xylose. D-Xylose + 1,4-beta-D-Xylan <=> 1,4-beta-D-Xylan + H2O (R01433, EC 3.2.1.37). Catalysed by xylan 1,4-beta-xylosidase: Trad_2096.
* D-Xylose <=> D-Xylonolactone. D-Xylose + NAD+ <=> D-Xylonolactone + NADH + H+ (R01429, EC 1.1.1.121, 1.1.1.175). Catalysed by D-xylose 1-dehydrogenase (NADP+, D-xylono-1,5-lactone-forming): Trad_0849.
* D-Xylose <=> D-Xylonolactone. D-Xylose + NADP+ <=> D-Xylonolactone + NADPH + H+ (R01430, EC 1.1.1.179). Catalysed by D-xylose 1-dehydrogenase (NADP+, D-xylono-1,5-lactone-forming): Trad_0849.
* D-Xylose <=> D-Xylulose (R01432, EC 5.3.1.5). Catalysed by xylose isomerase: Trad_2093.
* Cob(I)alamin <=> Cobamide coenzyme. ATP + Cob(I)alamin <=> Triphosphate + Cobamide coenzyme (R01492, EC 2.5.1.17). Catalysed by cob(I)alamin adenosyltransferase: Trad_2234; cob(I)alamin adenosyltransferase: Trad_0380.
* Deoxycytidine <=> dCMP. dCMP + H2O <=> Deoxycytidine + Orthophosphate (R01664, EC 3.1.3.5). Catalysed by 5'/3'-nucleotidase: Trad_0293.
* Deoxycytidine <=> dCMP. ATP + Deoxycytidine <=> ADP + dCMP (R01666, EC 2.7.1.74). Catalysed by deoxyadenosine/deoxycytidine kinase: Trad_2827.
* Pyridoxal <=> Pyridoxine. Pyridoxine + NADP+ <=> Pyridoxal + NADPH + H+ (R01708, EC 1.1.1.65). Catalysed by pyridoxine 4-dehydrogenase: Trad_1125.
* Pyridoxal <=> Pyridoxamine. Pyridoxamine + H2O + Oxygen <=> Pyridoxal + Ammonia + Hydrogen peroxide (R01710, EC 1.4.3.5). Catalysed by pyridoxamine 5'-phosphate oxidase: Trad_0015.
* Pyridoxal <=> Pyridoxine. Pyridoxine + Oxygen <=> Pyridoxal + Hydrogen peroxide (R01711, EC 1.4.3.5). Catalysed by pyridoxamine 5'-phosphate oxidase: Trad_0015.
* (R)-S-Lactoylglutathione <=> (R)-Lactate. (R)-S-Lactoylglutathione + H2O <=> Glutathione + (R)-Lactate (R01736, EC 3.1.2.6). Catalysed by hydroxyacylglutathione hydrolase: Trad_0407, Trad_1242.
* O-Acetyl-L-homoserine <=> L-Homoserine. Acetyl-CoA + L-Homoserine <=> CoA + O-Acetyl-L-homoserine (R01776, EC 2.3.1.31). Catalysed by homoserine O-acetyltransferase/O-succinyltransferase: Trad_2277.
* O-Acetyl-L-homoserine <=> L-Homocysteine. O-Acetyl-L-homoserine + Thiosulfate + Thioredoxin + H+ <=> L-Homocysteine + Sulfite + Thioredoxin disulfide + Acetate (R02026). Catalysed by cystathionine gamma-synthase: Trad_0086; O-acetylhomoserine (thiol)-lyase: Trad_2278, Trad_2279.
* Imidazole-4-acetaldehyde <=> Imidazole-4-acetate. Imidazole-4-acetaldehyde + NAD+ + H2O <=> Imidazole-4-acetate + NADH + H+ (R04065, EC 1.2.1.3). Catalysed by aldehyde dehydrogenase (NAD+): Trad_0840.
* (S)-Lactaldehyde <=> Methylglyoxal. (S)-Lactaldehyde + NAD+ <=> Methylglyoxal + NADH + H+ (R10715, EC 1.1.1.6). Catalysed by glycerol dehydrogenase: Trad_1223.
* Nicotinamide-beta-riboside <=> Nicotinamide. Nicotinamide-beta-riboside + Orthophosphate <=> Nicotinamide + alpha-D-Ribose 1-phosphate (R02294, EC 2.4.2.1). Catalysed by purine-nucleoside phosphorylase: Trad_2660; purine-nucleoside phosphorylase: Trad_1689.
* Nicotinamide-beta-riboside <=> Nicotinamide D-ribonucleotide. Nicotinamide D-ribonucleotide + H2O <=> Nicotinamide-beta-riboside + Orthophosphate (R02323, EC 3.1.3.5). Catalysed by 5'/3'-nucleotidase: Trad_0293.
* Nicotinamide D-ribonucleotide <=> NAD+. ATP + Nicotinamide D-ribonucleotide <=> Diphosphate + NAD+ (R00137, EC 2.7.7.18). Catalysed by nicotinate-nucleotide adenylyltransferase: Trad_0025.
* L-Rhamnose <=> L-Rhamnulose (R02437, EC 5.3.1.14). Catalysed by L-rhamnose isomerase / sugar isomerase: Trad_2967.
* L-Rhamnulose <=> L-Rhamnulose 1-phosphate. ATP + L-Rhamnulose <=> ADP + L-Rhamnulose 1-phosphate (R03014, EC 2.7.1.5). Catalysed by rhamnulokinase: Trad_1713.
* Deoxycytidine <=> Deoxyuridine. Deoxycytidine + H2O <=> Deoxyuridine + Ammonia (R02485, EC 3.5.4.5). Catalysed by cytidine deaminase: Trad_0441.
* Deoxyuridine <=> dUMP. ATP + Deoxyuridine <=> ADP + dUMP (R02099, EC 2.7.1.21). Catalysed by thymidine kinase: Trad_2071.
* Deoxyuridine <=> dUMP. dUMP + H2O <=> Deoxyuridine + Orthophosphate (R02102, EC 3.1.3.5). Catalysed by 5'/3'-nucleotidase: Trad_0293.
* Deoxyuridine <=> Uracil. Deoxyuridine + Orthophosphate <=> Uracil + 2-Deoxy-D-ribose 1-phosphate (R02484, EC 2.4.2.2, 2.4.2.1). Catalysed by pyrimidine-nucleoside phosphorylase: Trad_2832; purine-nucleoside phosphorylase: Trad_2660; purine-nucleoside phosphorylase: Trad_1689.
* beta-D-Fructose 6-phosphate <=> alpha-D-Glucose 6-phosphate. alpha-D-Glucose 6-phosphate <=> beta-D-Fructose 6-phosphate (R02740, EC 5.3.1.9). Catalysed by glucose-6-phosphate isomerase: Trad_2223.
* 2-Deoxy-D-ribose 1-phosphate <=> 2-Deoxy-D-ribose 5-phosphate (R02749, EC 5.4.2.7). Catalysed by phosphopentomutase: Trad_1069.
* 2-Deoxy-D-ribose 5-phosphate <=> D-Glyceraldehyde 3-phosphate. 2-Deoxy-D-ribose 5-phosphate <=> D-Glyceraldehyde 3-phosphate + Acetaldehyde (R01066, EC 4.1.2.4). Catalysed by deoxyribose-phosphate aldolase: Trad_0835.
* 2-Deoxy-D-ribose 5-phosphate <=> Deoxyribose. 2-Deoxy-D-ribose 5-phosphate + ADP <=> Deoxyribose + ATP (R02750, EC 2.7.1.15). Catalysed by ribokinase: Trad_0706, Trad_2547.
* 3-Oxoacyl-[acyl-carrier protein] <=> (3R)-3-Hydroxyacyl-[acyl-carrier protein]. (3R)-3-Hydroxyacyl-[acyl-carrier protein] + NADP+ <=> 3-Oxoacyl-[acyl-carrier protein] + NADPH + H+ (R02767, EC 1.1.1.100). Catalysed by 3-oxoacyl-[acyl-carrier protein] reductase: Trad_1872, Trad_2167, Trad_2793.
* (3R)-3-Hydroxyacyl-[acyl-carrier protein] <=> trans-2,3-Dehydroacyl-[acyl-carrier protein]. (3R)-3-Hydroxyacyl-[acyl-carrier protein] <=> trans-2,3-Dehydroacyl-[acyl-carrier protein] + H2O (R10208, EC 4.2.1.59). Catalysed by 3-hydroxyacyl-[acyl-carrier-protein] dehydratase: Trad_0313.
* UDP-N-acetylmuramoyl-L-alanine <=> UDP-N-acetylmuramoyl-L-alanyl-D-glutamate. ATP + UDP-N-acetylmuramoyl-L-alanine + D-Glutamate <=> ADP + Orthophosphate + UDP-N-acetylmuramoyl-L-alanyl-D-glutamate (R02783, EC 6.3.2.9). Catalysed by UDP-N-acetylmuramoylalanine--D-glutamate ligase: Trad_1604.
* UDP-N-acetylmuramoyl-L-alanyl-gamma-D-glutamyl-L-lysine <=> UDPMurNAc(oyl-L-Ala-D-gamma-Glu-L-Lys-D-Ala-D-Ala). ATP + UDP-N-acetylmuramoyl-L-alanyl-gamma-D-glutamyl-L-lysine + D-Alanyl-D-alanine <=> ADP + Orthophosphate + UDPMurNAc(oyl-L-Ala-D-gamma-Glu-L-Lys-D-Ala-D-Ala) (R04573, EC 6.3.2.10). Catalysed by UDP-N-acetylmuramoyl-tripeptide--D-alanyl-D-alanine ligase: Trad_1602.
* UDPMurNAc(oyl-L-Ala-D-gamma-Glu-L-Lys-D-Ala-D-Ala) <=> MurAc(oyl-L-Ala-D-gamma-Glu-L-Lys-D-Ala-D-Ala)-diphospho-undecaprenol. UDPMurNAc(oyl-L-Ala-D-gamma-Glu-L-Lys-D-Ala-D-Ala) + di-trans,poly-cis-Undecaprenyl phosphate <=> UMP + MurAc(oyl-L-Ala-D-gamma-Glu-L-Lys-D-Ala-D-Ala)-diphospho-undecaprenol (R05629, EC 2.7.8.13). Catalysed by phospho-N-acetylmuramoyl-pentapeptide-transferase: Trad_1603.
* MurAc(oyl-L-Ala-D-gamma-Glu-L-Lys-D-Ala-D-Ala)-diphospho-undecaprenol <=> Undecaprenyl-diphospho-N-acetylmuramoyl-(N-acetylglucosamine)-L-alanyl-gamma-D-glutamyl-L-lysyl-D-alanyl-D-alanine. MurAc(oyl-L-Ala-D-gamma-Glu-L-Lys-D-Ala-D-Ala)-diphospho-undecaprenol + UDP-N-acetyl-alpha-D-glucosamine <=> Undecaprenyl-diphospho-N-acetylmuramoyl-(N-acetylglucosamine)-L-alanyl-gamma-D-glutamyl-L-lysyl-D-alanyl-D-alanine + UDP (R05662, EC 2.4.1.227). Catalysed by UDP-N-acetylglucosamine--N-acetylmuramyl-(pentapeptide) pyrophosphoryl-undecaprenol N-acetylglucosamine transferase: Trad_1606.
* XTP <=> Xanthosine 5'-phosphate. XTP + H2O <=> Xanthosine 5'-phosphate + Diphosphate (R02720, EC 3.6.1.66). Catalysed by XTP/dITP diphosphohydrolase: Trad_0479.
* Pantetheine <=> Pantetheine 4'-phosphate. ATP + Pantetheine <=> ADP + Pantetheine 4'-phosphate (R02971, EC 2.7.1.33). Catalysed by type I pantothenate kinase: Trad_1619.
* UDP-N-acetylmuramoyl-L-alanine <=> UDP-N-acetylmuramate. ATP + UDP-N-acetylmuramate + L-Alanine <=> ADP + Orthophosphate + UDP-N-acetylmuramoyl-L-alanine (R03193, EC 6.3.2.8). Catalysed by UDP-N-acetylmuramate--alanine ligase: Trad_1607.
* O-Acetyl-L-homoserine <=> L-Cystathionine. O-Acetyl-L-homoserine + L-Cysteine <=> L-Cystathionine + Acetate (R03217, EC 2.5.1.48). Catalysed by cystathionine gamma-synthase: Trad_0086.
* 4-Trimethylammoniobutanal <=> 4-Trimethylammoniobutanoate. 4-Trimethylammoniobutanal + NAD+ + H2O <=> 4-Trimethylammoniobutanoate + NADH + H+ (R03283, EC 1.2.1.3). Catalysed by aldehyde dehydrogenase (NAD+): Trad_0840.
* 3-Hydroxyphenylacetate <=> 3,4-Dihydroxyphenylacetate. 3-Hydroxyphenylacetate + Oxygen + NADH + H+ <=> 3,4-Dihydroxyphenylacetate + NAD+ + H2O (R03299, EC 1.14.14.9). Catalysed by 4-hydroxyphenylacetate 3-monooxygenase: Trad_1888.
* 2-Carboxy-2,5-dihydro-5-oxofuran-2-acetate <=> 2-Oxo-2,3-dihydrofuran-5-acetate. 2-Carboxy-2,5-dihydro-5-oxofuran-2-acetate <=> 2-Oxo-2,3-dihydrofuran-5-acetate + CO2 (R03470, EC 4.1.1.44). Catalysed by 4-carboxymuconolactone decarboxylase: Trad_2624.
* 2',3'-Cyclic AMP <=> 3'-AMP. 2',3'-Cyclic AMP + H2O <=> 3'-AMP (R03537, EC 3.1.4.16). Catalysed by 2',3'-cyclic-nucleotide 2'-phosphodiesterase / phosphoenolpyruvate phosphatase: Trad_2385.
* 3'-AMP <=> Adenosine. 3'-AMP + H2O <=> Adenosine + Orthophosphate (R01562, EC 3.1.3.6). Catalysed by 5'/3'-nucleotidase: Trad_0293.
* 2',3'-Cyclic UMP <=> 3'-UMP. 2',3'-Cyclic UMP + H2O <=> 3'-UMP (R03538, EC 3.1.4.16). Catalysed by 2',3'-cyclic-nucleotide 2'-phosphodiesterase / phosphoenolpyruvate phosphatase: Trad_2385.
* 3'-UMP <=> Uridine. 3'-UMP + H2O <=> Uridine + Orthophosphate (R01877, EC 3.1.3.6). Catalysed by 5'/3'-nucleotidase: Trad_0293.
* Carbamate <=> Carbamoyl phosphate. ATP + Carbamate <=> ADP + Carbamoyl phosphate (R01395, EC 6.3.5.5). Catalysed by carbamoyl-phosphate synthase large subunit: Trad_0103, Trad_0485, Trad_2432; carbamoyl-phosphate synthase small subunit: Trad_1265.
* Glutaminyl-tRNA <=> L-Glutamine. ATP + L-Glutamine + tRNA(Gln) <=> AMP + Diphosphate + Glutaminyl-tRNA (R03652, EC 6.1.1.18). Catalysed by glutaminyl-tRNA synthetase: Trad_2932.
* Phylloquinone <=> Phylloquinol. Phylloquinone + NADH + H+ <=> Phylloquinol + NAD+ (R03816, EC 1.6.5.2). Catalysed by NAD(P)H dehydrogenase (quinone): Trad_2395.
* Glutaminyl-tRNA <=> L-Glutamyl-tRNA(Gln). Glutaminyl-tRNA + L-Glutamate + Orthophosphate + ADP <=> L-Glutamyl-tRNA(Gln) + L-Glutamine + ATP + H2O (R03905, EC 6.3.5.7). Catalysed by aspartyl-tRNA(Asn)/glutamyl-tRNA(Gln) amidotransferase subunit A: Trad_1165; aspartyl-tRNA(Asn)/glutamyl-tRNA(Gln) amidotransferase subunit B: Trad_0341; aspartyl-tRNA(Asn)/glutamyl-tRNA(Gln) amidotransferase subunit C: Trad_1714.
* 2',3'-Cyclic CMP <=> 3'-CMP. 2',3'-Cyclic CMP + H2O <=> 3'-CMP (R03929, EC 3.1.4.16). Catalysed by 2',3'-cyclic-nucleotide 2'-phosphodiesterase / phosphoenolpyruvate phosphatase: Trad_2385.
* 3'-CMP <=> Cytidine. 3'-CMP + H2O <=> Cytidine + Orthophosphate (R02370, EC 3.1.3.6). Catalysed by 5'/3'-nucleotidase: Trad_0293.
* 3-Hydroxyisovaleryl-CoA <=> 3-Methylcrotonyl-CoA. 3-Hydroxyisovaleryl-CoA <=> 3-Methylcrotonyl-CoA + H2O (R04137, EC 4.2.1.17). Catalysed by 3-hydroxyacyl-CoA dehydrogenase / enoyl-CoA hydratase / 3-hydroxybutyryl-CoA epimerase: Trad_2740.
* alpha-D-Galactosyl-(1->4)-beta-D-galactosyl-(1->4)-beta-D-glucosyl-(1<->1)-ceramide <=> Lactosylceramide. alpha-D-Galactosyl-(1->4)-beta-D-galactosyl-(1->4)-beta-D-glucosyl-(1<->1)-ceramide + H2O <=> D-Galactose + Lactosylceramide (R03618, EC 3.2.1.22). Catalysed by alpha-galactosidase: Trad_1979.
* (2S,3S)-3-Hydroxy-2-methylbutanoyl-CoA <=> 2-Methylacetoacetyl-CoA. (2S,3S)-3-Hydroxy-2-methylbutanoyl-CoA + NAD+ <=> 2-Methylacetoacetyl-CoA + NADH + H+ (R04203, EC 1.1.1.35). Catalysed by 3-hydroxyacyl-CoA dehydrogenase / enoyl-CoA hydratase / 3-hydroxybutyryl-CoA epimerase: Trad_2740.
* (2S,3S)-3-Hydroxy-2-methylbutanoyl-CoA <=> 2-Methylbut-2-enoyl-CoA. (2S,3S)-3-Hydroxy-2-methylbutanoyl-CoA <=> 2-Methylbut-2-enoyl-CoA + H2O (R04204, EC 4.2.1.17). Catalysed by 3-hydroxyacyl-CoA dehydrogenase / enoyl-CoA hydratase / 3-hydroxybutyryl-CoA epimerase: Trad_2740.
* 2-Methylbut-2-enoyl-CoA <=> (S)-2-Methylbutanoyl-CoA. (S)-2-Methylbutanoyl-CoA + Acceptor <=> 2-Methylbut-2-enoyl-CoA + Reduced acceptor (R03172, EC 1.3.8.7). Catalysed by acyl-CoA dehydrogenase: Trad_2322.
* Phenylpropanoate <=> cis-3-(Carboxy-ethyl)-3,5-cyclo-hexadiene-1,2-diol. Phenylpropanoate + Oxygen + NADH + H+ <=> cis-3-(Carboxy-ethyl)-3,5-cyclo-hexadiene-1,2-diol + NAD+ (R06782, EC 1.14.12.19). Catalysed by 3-phenylpropionate/trans-cinnamate dioxygenase ferredoxin component: Trad_0260.
* 5-Hydroxyindoleacetaldehyde <=> 5-Hydroxyindoleacetate. 5-Hydroxyindoleacetaldehyde + NAD+ + H2O <=> 5-Hydroxyindoleacetate + H+ + NADH (R04903, EC 1.2.1.3). Catalysed by aldehyde dehydrogenase (NAD+): Trad_0840.
* L-Selenocysteine <=> L-Selenocystathionine. O-Phosphorylhomoserine + L-Selenocysteine <=> L-Selenocystathionine + Orthophosphate (R04944, EC 2.5.1.48). Catalysed by cystathionine gamma-synthase: Trad_0086.
* L-Selenocystathionine <=> Selenohomocysteine. L-Selenocystathionine + H2O <=> Selenohomocysteine + Ammonia + Pyruvate (R04941, EC 4.4.1.13). Catalysed by cysteine-S-conjugate beta-lyase: Trad_1866.
* Selenohomocysteine <=> L-Selenomethionine. Selenohomocysteine + 5-Methyltetrahydropteroyltri-L-glutamate <=> L-Selenomethionine + Tetrahydropteroyltri-L-glutamate (R09365, EC 2.1.1.13). Catalysed by 5-methyltetrahydrofolate--homocysteine methyltransferase: Trad_2519.
* L-Selenomethionine <=> Methaneselenol. L-Selenomethionine + H2O <=> Methaneselenol + Ammonia + 2-Oxobutanoate (R04770, EC 4.4.1.11). Catalysed by methionine-gamma-lyase: Trad_2517.
* L-Selenomethionine <=> Selenomethionyl-tRNA(Met). ATP + L-Selenomethionine + tRNA(Met) <=> AMP + Diphosphate + Selenomethionyl-tRNA(Met) (R04773, EC 6.1.1.10). Catalysed by methionyl-tRNA synthetase: Trad_0274.
* L-Selenocysteine <=> L-Selenocystathionine. O-Succinyl-L-homoserine + L-Selenocysteine <=> L-Selenocystathionine + Succinate (R04946, EC 2.5.1.48). Catalysed by cystathionine gamma-synthase: Trad_0086.
* 2',3'-Cyclic GMP <=> Guanosine 3'-phosphate. 2',3'-Cyclic GMP + H2O <=> Guanosine 3'-phosphate (R05135, EC 3.1.4.16). Catalysed by 2',3'-cyclic-nucleotide 2'-phosphodiesterase / phosphoenolpyruvate phosphatase: Trad_2385.
* Guanosine 3'-phosphate <=> Guanosine. Guanosine 3'-phosphate + H2O <=> Guanosine + Orthophosphate (R02148, EC 3.1.3.6). Catalysed by 5'/3'-nucleotidase: Trad_0293.
* trans-3-Chloroacrylic acid <=> trans-3-Chloroallyl aldehyde. trans-3-Chloroallyl aldehyde + H2O <=> trans-3-Chloroacrylic acid + 2 H+ (R05237, EC 1.2.1.3). Catalysed by aldehyde dehydrogenase (NAD+): Trad_0840.
* trans-3-Chloroallyl aldehyde <=> trans-3-Chloro-2-propene-1-ol. trans-3-Chloro-2-propene-1-ol + NAD+ <=> trans-3-Chloroallyl aldehyde + NADH + H+ (R05233, EC 1.1.1.1). Catalysed by alcohol dehydrogenase: Trad_0212; alcohol dehydrogenase, propanol-preferring: Trad_1539, Trad_1794.
* cis-3-Chloroacrylic acid <=> cis-3-Chloroallyl aldehyde. cis-3-Chloroallyl aldehyde + H2O <=> cis-3-Chloroacrylic acid + 2 H+ (R05238, EC 1.2.1.3). Catalysed by aldehyde dehydrogenase (NAD+): Trad_0840.
* cis-3-Chloroallyl aldehyde <=> cis-3-Chloro-2-propene-1-ol. cis-3-Chloro-2-propene-1-ol + NAD+ <=> cis-3-Chloroallyl aldehyde + NADH + H+ (R05234, EC 1.1.1.1). Catalysed by alcohol dehydrogenase: Trad_0212; alcohol dehydrogenase, propanol-preferring: Trad_1539, Trad_1794.
* Chloroacetic acid <=> Chloroacetaldehyde. Chloroacetaldehyde + NAD+ + H2O <=> Chloroacetic acid + NADH + H+ (R05286, EC 1.2.1.3). Catalysed by aldehyde dehydrogenase (NAD+): Trad_0840.
* cis-2-Chloro-4-carboxymethylenebut-2-en-1,4-olide <=> 2-Chloromaleylacetate. cis-2-Chloro-4-carboxymethylenebut-2-en-1,4-olide + H2O <=> 2-Chloromaleylacetate (R05511, EC 3.1.1.45). Catalysed by carboxymethylenebutenolidase: Trad_0582.
* 4-Chlorocatechol <=> 5-Chloro-2-hydroxymuconic semialdehyde. 4-Chlorocatechol + Oxygen <=> 5-Chloro-2-hydroxymuconic semialdehyde (R05406, EC 1.13.11.2). Catalysed by catechol 2,3-dioxygenase: Trad_1134.
* L-Allothreonine <=> Glycine. L-Allothreonine <=> Glycine + Acetaldehyde (R06171, EC 4.1.2.48). Catalysed by threonine aldolase: Trad_0508.
* 3-Fluoro-cis,cis-muconate <=> 4-Fluoromuconolactone (R08116, EC 5.5.1.1). Catalysed by muconate cycloisomerase: Trad_1837.
* 4-Fluoromuconolactone <=> 2-Maleylacetate. 4-Fluoromuconolactone + H2O <=> 2-Maleylacetate + Hydrofluoric acid (R08121, EC 3.1.1.45). Catalysed by carboxymethylenebutenolidase: Trad_0582.
* 1D-chiro-Inositol <=> 1-Keto-D-chiro-inositol. 1D-chiro-Inositol + NAD+ <=> 1-Keto-D-chiro-inositol + NADH + H+ (R09951, EC 1.1.1.369). Catalysed by myo-inositol 2-dehydrogenase / D-chiro-inositol 1-dehydrogenase: Trad_0842, Trad_1231.
* Linamarin <=> Acetone cyanohydrin. Linamarin + H2O <=> Acetone cyanohydrin + beta-D-Glucose (R10040, EC 3.2.1.21). Catalysed by beta-glucosidase: Trad_2092.
* Propane-1,2-diol <=> Hydroxyacetone. Propane-1,2-diol + NAD+ <=> Hydroxyacetone + NADH + H+ (R10717, EC 1.1.1.6). Catalysed by glycerol dehydrogenase: Trad_1223.
* (S)-2-Aminobutanoate <=> 2-Oxobutanoate. (S)-2-Aminobutanoate + 2-Oxoglutarate <=> 2-Oxobutanoate + L-Glutamate (R10991, EC 2.6.1.42). Catalysed by branched-chain amino acid aminotransferase: Trad_0395, Trad_2576.
* (S)-2-Aminobutanoate <=> 2-Oxobutanoate. L-Alanine + 2-Oxobutanoate <=> Pyruvate + (S)-2-Aminobutanoate (R10992, EC 2.6.1.44). Catalysed by alanine-glyoxylate transaminase / (R)-3-amino-2-methylpropionate-pyruvate transaminase: Trad_1960.
* Acyl-[acyl-carrier protein] <=> Acyl phosphate. Acyl-[acyl-carrier protein] + Orthophosphate <=> Acyl phosphate + Acyl-carrier protein (R12240, EC 2.3.1.274). Catalysed by phosphate acyltransferase: Trad_2052.
* Daidzin <=> Daidzein. Daidzin + H2O <=> Daidzein + beta-D-Glucose (R13051, EC 3.2.1.21). Catalysed by beta-glucosidase: Trad_2092.
* Acyl-[acyl-carrier protein] + Malonyl-[acyl-carrier protein] <=> 3-Oxoacyl-[acyl-carrier protein] + CO2 + Acyl-carrier protein (R02768, EC 2.3.1.179). Catalysed by 3-oxoacyl-[acyl-carrier-protein] synthase II: Trad_2795.

## Other genes on the map
* Trad_2024: V/A-type H+/Na+-transporting ATPase subunit G/H [K02107]
* Trad_2018: H+transporting two-sector ATPase alpha/beta subunit central region [K02117; EC 7.1.2.2, 7.2.2.1]
* Trad_2017: H+transporting two-sector ATPase alpha/beta subunit central region [K02118]
* Trad_2020: H+transporting two-sector ATPase [K02119]
* Trad_2016: V-type ATPase, [K02120]
* Trad_2021: H+transporting two-sector ATPase E subunit [K02121]
* Trad_2019: Vacuolar H+transporting two-sector ATPase F subunit [K02122]
* Trad_2023: V-type ATPase 116 kDa subunit [K02123]
* Trad_2022: H+transporting two-sector ATPase [K02124]
* Trad_1496: cytochrome c oxidase subunit I [K02274; EC 7.1.1.9]
* Trad_2803: cytochrome c oxidase, subunit I [K02274; EC 7.1.1.9]
* Trad_1495: cytochrome c oxidase subunit II [K02275; EC 7.1.1.9]
* Trad_2778: cytochrome c oxidase, subunit II [K02275; EC 7.1.1.9]
* Trad_2802: cytochrome c oxidase, subunit II [K02275; EC 7.1.1.9]
* Trad_2112: RbsD or FucU transport [K02431; EC 5.1.3.29]
* Trad_1601: Peptidoglycan glycosyltransferase [K03587; EC 3.4.16.4]
* Trad_2758: NADH dehydrogenase (ubiquinone) [K03885; EC 1.6.5.9]
* Trad_0869: peptidase M15B and M15C DD-carboxypeptidase VanY/endolysin [K07260; EC 3.4.17.14]
* Trad_2777: cytochrome c oxidase, subunit I [K15408; EC 7.1.1.9]

Name of this pathway: Metabolic pathways - Truepera radiovictrix
KEGG pathway tra01100

## Modules complete in this genome
* Valine/isoleucine biosynthesis, pyruvate => valine / 2-oxobutanoate => isoleucine (M00019)
* Cysteine biosynthesis, serine => cysteine (M00021)
* Tryptophan biosynthesis, chorismate => tryptophan (M00023)
* C10-C20 isoprenoid biosynthesis, bacteria (M00364)
* Lysine biosynthesis, mediated by LysW, 2-aminoadipate => lysine (M00031)
* Pyrimidine degradation, uracil => beta-alanine, thymine => 3-aminoisobutanoate (M00046)
* De novo purine biosynthesis, PRPP + glutamine => IMP (M00048)
* Adenine ribonucleotide biosynthesis, IMP => ADP,ATP (M00049)
* Guanine ribonucleotide biosynthesis, IMP => GDP,GTP (M00050)
* Pyrimidine ribonucleotide biosynthesis, UMP => UDP/UTP,CDP/CTP (M00052)
* Deoxyribonucleotide biosynthesis, ADP/GDP/CDP/UDP => dATP/dGTP/dCTP/dUTP (M00053)
* beta-Oxidation, acyl-CoA synthesis (M00086)
* Polyamine biosynthesis, arginine => agmatine => putrescine => spermidine (M00133)
* NADH:quinone oxidoreductase, prokaryotes (M00144)
* Succinate dehydrogenase, prokaryotes (M00149)
* Citrate cycle, first carbon oxidation, oxaloacetate => 2-oxoglutarate (M00010)
* Citrate cycle, second carbon oxidation, 2-oxoglutarate => oxaloacetate (M00011)
* Glyoxylate cycle (M00012)
* Glycolysis, core module involving three-carbon compounds (M00002)
* Gluconeogenesis, oxaloacetate => fructose-6P (M00003)
* PRPP biosynthesis, ribose-5P => PRPP (M00005)
* Lysine biosynthesis, 2-oxoglutarate => 2-oxoadipate (M00433)
* Glycolysis (Embden-Meyerhof pathway), glucose => pyruvate (M00001)
* Pentose phosphate pathway, non-oxidative phase, fructose-6P => ribose-5P (M00007)
* Citrate cycle (TCA cycle, Krebs cycle) (M00009)
* Proline biosynthesis, glutamate => proline (M00015)
* Methionine biosynthesis, aspartate => homoserine => methionine (M00017)
* Threonine biosynthesis, aspartate => homoserine => threonine (M00018)
* Coenzyme A biosynthesis, pantothenate => CoA (M00120)
* Heme biosynthesis, plants and bacteria, glutamate => heme (M00121)
* C5 isoprenoid biosynthesis, non-mevalonate pathway (M00096)
* Lycopene biosynthesis, geranylgeranyl-PP => lycopene (M00097)
* Assimilatory sulfate reduction, sulfate => H2S (M00176)
* Cytochrome c oxidase, prokaryotes (M00155)
* Glycine cleavage system (M00621)
* UDP-Gal biosynthesis, Gal => UDP-Gal (M00554)
* Isoleucine biosynthesis, threonine => 2-oxobutanoate => isoleucine (M00570)
* V/A-type ATPase, prokaryotes (M00159)
* Phosphate acetyltransferase-acetate kinase pathway, acetyl-CoA => acetate (M00579)
* Leucine biosynthesis, 2-oxoisovalerate => 2-oxoisocaproate (M00432)
* Fatty acid biosynthesis, initiation (M00082)
* Fatty acid biosynthesis, elongation (M00083)
* CAM (Crassulacean acid metabolism), dark (M00168)
* Pyruvate oxidation, pyruvate => acetyl-CoA (M00307)
* beta-Oxidation (M00087)
* Arginine biosynthesis, ornithine => arginine (M00844)
* Glycogen degradation, glycogen => glucose-6P (M00855)
* dTDP-L-Rha biosynthesis, Glc-1P => dTDP-L-Rha (M00793)
* Lipoic acid biosynthesis, plants and bacteria, octanoyl-ACP => dihydrolipoyl-E2/H (M00881)
* Molybdenum cofactor biosynthesis, GTP => molybdenum cofactor (M00880)
* Proline degradation, proline => glutamate (M00970)
* Guanine ribonucleotide degradation, GMP => Urate (M00959)
* UDP-GlcNAc biosynthesis, prokaryotes, Fru-6P => UDP-GlcNAc (M00909)
* Adenine ribonucleotide degradation, AMP => Urate (M00958)
* Pyridoxal phosphate biosynthesis, R5P + glyceraldehyde-3P + glutamine => pyridoxal-P (M00916)
* Menaquinone biosynthesis, futalosine pathway (M00930)
* UDP-MurNAc biosynthesis, Fru-6P => UDP-MurNAc (M00995)
* UDP-GlcA/GalA biosynthesis, UDP-Glc => UDP-GlcA => UDP-GalA (M00999)
* UDP-Galf biosynthesis, UDP-Glc => UDP-Galf (M01004)
* GDP-D-Rha biosynthesis, GDP-Man => GDP-D-Rha (M01018)

## Related pathways
* Glycolysis / Gluconeogenesis; Citrate cycle (TCA cycle); Pentose phosphate pathway; Pentose and glucuronate interconversions; Fructose and mannose metabolism; Galactose metabolism; Ascorbate and aldarate metabolism; Fatty acid biosynthesis; Fatty acid degradation; Ubiquinone and other terpenoid-quinone biosynthesis; Oxidative phosphorylation; Arginine biosynthesis; Purine metabolism; Pyrimidine metabolism; Alanine, aspartate and glutamate metabolism; Glycine, serine and threonine metabolism; Monobactam biosynthesis; Cysteine and methionine metabolism; Valine, leucine and isoleucine degradation; Valine, leucine and isoleucine biosynthesis; Lysine biosynthesis; Lysine degradation; Arginine and proline metabolism; Carbapenem biosynthesis; Histidine metabolism; Tyrosine metabolism; Phenylalanine metabolism; Chlorocyclohexane and chlorobenzene degradation; Benzoate degradation; Fluorobenzoate degradation; Tryptophan metabolism; Phenylalanine, tyrosine and tryptophan biosynthesis; Novobiocin biosynthesis; Phenazine biosynthesis; beta-Alanine metabolism; Taurine and hypotaurine metabolism; Selenocompound metabolism; Cyanoamino acid metabolism; D-Amino acid metabolism; Glutathione metabolism; Starch and sucrose metabolism; Other glycan degradation; Amino sugar and nucleotide sugar metabolism; Streptomycin biosynthesis; Polyketide sugar unit biosynthesis; Acarbose and validamycin biosynthesis; Lipopolysaccharide biosynthesis; O-Antigen nucleotide sugar biosynthesis; O-Antigen repeat unit biosynthesis; Exopolysaccharide biosynthesis; Peptidoglycan biosynthesis; Teichoic acid biosynthesis; Glycerolipid metabolism; Inositol phosphate metabolism; Glycerophospholipid metabolism; alpha-Linolenic acid metabolism; Sphingolipid metabolism; Pyruvate metabolism; Xylene degradation; Toluene degradation; Chloroalkane and chloroalkene degradation; Naphthalene degradation; Aminobenzoate degradation; Glyoxylate and dicarboxylate metabolism; Propanoate metabolism; Styrene degradation; Butanoate metabolism; C5-Branched dibasic acid metabolism; One carbon pool by folate; Methane metabolism; Carbon fixation by Calvin cycle; Other carbon fixation pathways; Thiamine metabolism; Riboflavin metabolism; Vitamin B6 metabolism; Nicotinate and nicotinamide metabolism; Pantothenate and CoA biosynthesis; Biotin metabolism; Lipoic acid metabolism; Folate biosynthesis; Porphyrin metabolism; Terpenoid backbone biosynthesis; Carotenoid biosynthesis; Pinene, camphor and geraniol degradation; Nitrogen metabolism; Sulfur metabolism; Caprolactam degradation; Degradation of flavonoids; Biosynthesis of various plant secondary metabolites; Biosynthesis of unsaturated fatty acids; Biosynthesis of vancomycin group antibiotics
